creinhardtii_no_underscores (svooss/iSO1949_N_oceanica-GEM): Fructose and mannose metabolism
Organism: Chlamydomonas reinhardtii
15 reactions and 19 genes.

1. D-mannose aldose-ketose-isomerase (MAKI)
   D-Mannose ⇌ beta-D-fructose  (chloroplast)

2. alpha-D-Glucose aldose-ketose-isomerase (AGAKI), EC 5.3.1.7
   alpha-D-glucose ⇌ beta-D-fructose  (chloroplast)
   Genes: Cre12.g531150.t1.1

3. ATP:D-fructose 1-phosphotransferase (AF1PT), EC 2.7.1.3
   ATP + beta-D-fructose → ADP + D-fructose 1-phosphate + H+  (chloroplast)
   Genes: Cre01.g045640.t1.2

4. D-Fructose 1-phosphate D-glyceraldehyde-3-phosphate-lyase (FPGPL), EC 4.1.2.13
   D-fructose 1-phosphate ⇌ Dihydroxyacetone phosphate + D-Glyceraldehyde  (chloroplast)
   Genes: Cre01.g006950.t1.1 or Cre01.g006950.t2.1 or Cre02.g093450.t1.2

5. D-Glucitol:NADP+ 1-oxidoreductase (SBTRh), EC 1.1.1.2, 1.1.1.21
   D-Sorbitol + Nicotinamide adenine dinucleotide phosphate ⇌ alpha-D-glucose + Nicotinamide adenine dinucleotide phosphate - reduced + H+  (chloroplast)
   Genes: Cre04.g216350.t1.2 or Cre06.g276050.t1.2

6. ATP:D-mannose 6-phosphotransferase (AM6PT)
   ATP + D-Mannose → ADP + D-Mannose 6-phosphate + H+  (cytosol)
   Genes: Cre01.g032700.t1.2 or Cre02.g117500.t1.2

7. D-mannose-6-phosphate aldose-ketose-isomerase (MPAKI), EC 5.3.1.8
   D-Mannose 6-phosphate ⇌ beta-D-Fructose 6-phosphate  (cytosol)
   Genes: Cre02.g147650.t1.2

8. ATP:D-fructose-6-phosphate 2-phosphotransferase (PFK26), EC 2.7.1.105
   ATP + beta-D-Fructose 6-phosphate → ADP + D-Fructose 2,6-bisphosphate + H+  (cytosol)
   Genes: Cre16.g691888.t1.1 or Cre16.g691888.t2.1 or Cre16.g652150.t1.2

9. D-Fructose-2,6-bisphosphate 2-phosphohydrolase (FBPPH), EC 3.1.3.46
   D-Fructose 2,6-bisphosphate + H2O → beta-D-Fructose 6-phosphate + Phosphate  (cytosol)
   Genes: Cre16.g652150.t1.2

10. D-Mannose 6-phosphate 1,6-phosphomutase (MPPM)
   D-Mannose 6-phosphate ⇌ D-mannose 1-phosphate  (cytosol)
   Genes: Cre03.g144707.t1.1 or Cre14.g626900.t1.2

11. GTP:alpha-D-mannose-1-phosphate guanylyltransferase (GAMPG)
   GTP + D-mannose 1-phosphate + H+ → Diphosphate + GDP-D-mannose  (cytosol)
   Genes: Cre16.g672800.t1.2

12. ATP:D-mannose 6-phosphotransferase, chloroplast (AM6PTh), EC 2.7.1.1, 2.7.1.7
   ATP + D-Mannose → ADP + D-Mannose 6-phosphate + H+  (chloroplast)
   Genes: Cre01.g032700.t1.2 or Cre02.g117500.t1.2

13. beta-D-Fructose 1,6-bisphosphate 1-phosphohydrolase (BFBP), EC 3.1.3.11
   beta-D-Fructose 1,6-bisphosphate + H2O → beta-D-Fructose 6-phosphate + Phosphate  (cytosol)
   Genes: Cre07.g338451.t1.1 or Cre17.g699600.t1.2

14. beta-D-Fructose 1,6-bisphosphate 1-phosphohydrolase, chloroplast (BFBPh), EC 3.1.3.11
   beta-D-Fructose 1,6-bisphosphate + H2O → beta-D-Fructose 6-phosphate + Phosphate  (chloroplast)
   Genes: Cre12.g510650.t1.2

15. D-Fructose 2-phosphate phosphatase (F2PP)
   beta-D-fructose 2-phosphate + H2O → beta-D-fructose + Phosphate  (chloroplast)

Genes: Cre12.g531150.t1.1, Cre01.g006950.t1.1, Cre01.g006950.t2.1, Cre02.g093450.t1.2, Cre02.g147650.t1.2, Cre03.g144707.t1.1, Cre14.g626900.t1.2, Cre04.g216350.t1.2, Cre06.g276050.t1.2, Cre01.g045640.t1.2, Cre01.g032700.t1.2, Cre02.g117500.t1.2, Cre07.g338451.t1.1, Cre17.g699600.t1.2, Cre12.g510650.t1.2, Cre16.g652150.t1.2, Cre16.g672800.t1.2, Cre16.g691888.t1.1, Cre16.g691888.t2.1